Benzoate degradation - Acidovorax sp. DW039
KEGG pathway aciq00362
Organism: Acidovorax sp. DW039 (Prokaryotes > Bacteria > Betaproteobacteria > Acidovorax)
Projected from a reference pathway through KEGG orthologs, so not all of it need apply to this organism.
Class: Metabolism > Xenobiotics biodegradation and metabolism

Catechol ortho-cleavage, catechol => 3-oxoadipate (module M00568, complete in this genome):
Step 1: Catechol => cis,cis-Muconate. Catechol + Oxygen <=> cis,cis-Muconate (R00817, EC 1.13.11.1). Catalysed by catechol 1,2-dioxygenase: catA (ACDW_43920).
Step 2: cis,cis-Muconate <=> (S)-5-Oxo-2,5-dihydrofuran-2-acetate (R06989, EC 5.5.1.1). Catalysed by muconate cycloisomerase: ACDW_43910.
Step 3: (S)-5-Oxo-2,5-dihydrofuran-2-acetate <=> 2-Oxo-2,3-dihydrofuran-5-acetate (R06990, EC 5.3.3.4). Catalysed by muconolactone D-isomerase: catC (ACDW_43990).
Step 4: 2-Oxo-2,3-dihydrofuran-5-acetate => 3-Oxoadipate. 2-Oxo-2,3-dihydrofuran-5-acetate + H2O <=> 3-Oxoadipate (R02991, EC 3.1.1.24). Catalysed by 3-oxoadipate enol-lactonase: pcaD (ACDW_43980).

Further reactions:
* Cyclohexane-1-carboxylate => trans-4-Hydroxycyclohexanecarboxylate. Cyclohexane-1-carboxylate + 2 Reduced ferredoxin + Oxygen + 2 H+ <=> trans-4-Hydroxycyclohexanecarboxylate + 2 Oxidized ferredoxin + H2O (R13327, EC 1.14.15.40). Catalysed by 3-phenylpropionate/trans-cinnamate dioxygenase ferredoxin reductase component: ACDW_45560; ferredoxin, 2Fe-2S: fdx (ACDW_21840).
* 2-Hydroxymuconate <=> gamma-Oxalocrotonate (R03966, EC 5.3.2.6). Catalysed by 4-oxalocrotonate tautomerase: ACDW_38890, ACDW_39270.
* 3-Oxoadipate => 3-Oxoadipyl-CoA. Succinyl-CoA + 3-Oxoadipate <=> Succinate + 3-Oxoadipyl-CoA (R02990, EC 2.8.3.6). Catalysed by 3-oxoadipate CoA-transferase, alpha subunit: ACDW_11140; 3-oxoadipate CoA-transferase, beta subunit: ACDW_11150.
* 3-Oxoadipyl-CoA => Succinyl-CoA + Acetyl-CoA. Succinyl-CoA + Acetyl-CoA <=> CoA + 3-Oxoadipyl-CoA (R00829, EC 2.3.1.16, 2.3.1.174). Catalysed by acetyl-CoA acyltransferase: ACDW_07570, ACDW_07890, ACDW_20170; 3-oxoadipyl-CoA thiolase: pcaF (ACDW_11160), pcaF (ACDW_43810).
* 2-Carboxy-2,5-dihydro-5-oxofuran-2-acetate <=> 2-Oxo-2,3-dihydrofuran-5-acetate. 2-Carboxy-2,5-dihydro-5-oxofuran-2-acetate <=> 2-Oxo-2,3-dihydrofuran-5-acetate + CO2 (R03470, EC 4.1.1.44). Catalysed by 4-carboxymuconolactone decarboxylase: ACDW_20710.
* 3,4-Dihydroxybenzoate => 4-Carboxy-2-hydroxymuconate semialdehyde. 3,4-Dihydroxybenzoate + Oxygen <=> 4-Carboxy-2-hydroxymuconate semialdehyde (R01632, EC 1.13.11.8). Catalysed by protocatechuate 4,5-dioxygenase, alpha chain: ligA (ACDW_40060), ACDW_40340; protocatechuate 4,5-dioxygenase, beta chain: ACDW_40050, ACDW_40350.
* Parapyruvate => Pyruvate. Parapyruvate <=> 2 Pyruvate (R00008, EC 4.1.3.17). Catalysed by 4-hydroxy-4-methyl-2-oxoglutarate aldolase: ACDW_35270, ligK (ACDW_40110), ACDW_45210.
* 4-Hydroxybenzoate <=> 3,4-Dihydroxybenzoate. 4-Hydroxybenzoate + Oxygen + NADPH + H+ <=> 3,4-Dihydroxybenzoate + NADP+ + H2O (R01298, EC 1.14.13.2). Catalysed by p-hydroxybenzoate 3-monooxygenase: pobA (ACDW_02900), pobA (ACDW_34420).
* 4-Hydroxybenzoyl-CoA => 4-Hydroxybenzoate. 4-Hydroxybenzoyl-CoA + H2O <=> 4-Hydroxybenzoate + CoA (R01301, EC 3.1.2.23). Catalysed by 4-hydroxybenzoyl-CoA thioesterase: ACDW_02520.
* 3-Hydroxypimeloyl-CoA => 3-Oxopimeloyl-CoA. 3-Hydroxypimeloyl-CoA + NAD+ <=> 3-Oxopimeloyl-CoA + NADH + H+ (R05305, EC 1.1.1.35). Catalysed by 3-hydroxyacyl-CoA dehydrogenase: ACDW_07550, ACDW_07880, ACDW_20160.
* 3-Oxopimeloyl-CoA => Glutaryl-CoA. 3-Oxopimeloyl-CoA + CoA <=> Glutaryl-CoA + Acetyl-CoA (R05586, EC 2.3.1.16). Catalysed by acetyl-CoA acyltransferase: ACDW_07570, ACDW_07890, ACDW_20170.
* Glutaryl-CoA => Crotonoyl-CoA. Glutaryl-CoA + Electron-transferring flavoprotein <=> Crotonoyl-CoA + Reduced electron-transferring flavoprotein + CO2 (R02488, EC 1.3.8.6). Catalysed by glutaryl-CoA dehydrogenase: ACDW_16800.
* Crotonoyl-CoA => (S)-3-Hydroxybutanoyl-CoA. (S)-3-Hydroxybutanoyl-CoA <=> Crotonoyl-CoA + H2O (R03026, EC 4.2.1.17). Catalysed by enoyl-CoA hydratase: ACDW_12720, ACDW_43790.
* (S)-3-Hydroxybutanoyl-CoA => Acetoacetyl-CoA. (S)-3-Hydroxybutanoyl-CoA + NADP+ <=> Acetoacetyl-CoA + NADPH + H+ (R01976, EC 1.1.1.157). Catalysed by 3-hydroxybutyryl-CoA dehydrogenase: ACDW_06240, ACDW_24950, ACDW_36360.
* Acetoacetyl-CoA => Acetyl-CoA. 2 Acetyl-CoA <=> CoA + Acetoacetyl-CoA (R00238, EC 2.3.1.16, 2.3.1.9). Catalysed by acetyl-CoA C-acetyltransferase: ACDW_03020, ACDW_20420, ACDW_25300, ACDW_36590; acetyl-CoA acyltransferase: ACDW_07570, ACDW_07890, ACDW_20170.
* 2-Hydroxy-2-hydropyrone-4,6-dicarboxylate => 2-Pyrone-4,6-dicarboxylate. 2-Hydroxy-2-hydropyrone-4,6-dicarboxylate + NAD+ <=> 2-Pyrone-4,6-dicarboxylate + NADH + H+ (R04278, EC 1.1.1.312). Catalysed by 2-hydroxy-4-carboxymuconate semialdehyde hemiacetal dehydrogenase: ACDW_40040.
* 2-Pyrone-4,6-dicarboxylate => (1E)-4-Oxobut-1-ene-1,2,4-tricarboxylate. 2-Pyrone-4,6-dicarboxylate + H2O <=> (1E)-4-Oxobut-1-ene-1,2,4-tricarboxylate (R04277, EC 3.1.1.57). Catalysed by 2-pyrone-4,6-dicarboxylate lactonase: ACDW_40070.
* (1E)-4-Oxobut-1-ene-1,2,4-tricarboxylate => 4-Carboxy-4-hydroxy-2-oxoadipate. 4-Carboxy-4-hydroxy-2-oxoadipate <=> (1E)-4-Oxobut-1-ene-1,2,4-tricarboxylate + H2O (R04478, EC 4.2.1.83). Catalysed by 4-oxalmesaconate hydratase: ACDW_40130, ACDW_44280.
* 4-Carboxy-4-hydroxy-2-oxoadipate <=> Oxaloacetate + Pyruvate (R00350, EC 4.1.3.17). Catalysed by 4-hydroxy-4-methyl-2-oxoglutarate aldolase: ACDW_35270, ligK, ACDW_45210.
* 2-Hydroxy-2-hydropyrone-4,6-dicarboxylate => 2-Pyrone-4,6-dicarboxylate. 2-Hydroxy-2-hydropyrone-4,6-dicarboxylate + NADP+ <=> 2-Pyrone-4,6-dicarboxylate + NADPH + H+ (R04279, EC 1.1.1.312). Catalysed by 2-hydroxy-4-carboxymuconate semialdehyde hemiacetal dehydrogenase: ACDW_40040.
* Benzoate => (1R,6S)-1,6-Dihydroxycyclohexa-2,4-diene-1-carboxylate. Benzoate + NADH + H+ + Oxygen <=> (1R,6S)-1,6-Dihydroxycyclohexa-2,4-diene-1-carboxylate + NAD+ (R05621, EC 1.14.12.10). Catalysed by benzoate/toluate 1,2-dioxygenase subunit alpha: ACDW_43930; benzoate/toluate 1,2-dioxygenase subunit beta: benB (ACDW_43940); benzoate/toluate 1,2-dioxygenase reductase component: ACDW_43950.
* (1R,6S)-1,6-Dihydroxycyclohexa-2,4-diene-1-carboxylate => Catechol. (1R,6S)-1,6-Dihydroxycyclohexa-2,4-diene-1-carboxylate + NAD+ <=> Catechol + NADH + CO2 + H+ (R00813, EC 1.3.1.25). Catalysed by dihydroxycyclohexadiene carboxylate dehydrogenase: ACDW_43960.
* Benzoate => (1R,6S)-1,6-Dihydroxycyclohexa-2,4-diene-1-carboxylate. Benzoate + NADPH + H+ + Oxygen <=> (1R,6S)-1,6-Dihydroxycyclohexa-2,4-diene-1-carboxylate + NADP+ (R05622, EC 1.14.12.10). Catalysed by benzoate/toluate 1,2-dioxygenase subunit alpha: ACDW_43930; benzoate/toluate 1,2-dioxygenase subunit beta: benB; benzoate/toluate 1,2-dioxygenase reductase component: ACDW_43950.

Other genes on the map:
* ACDW_38020

Modules complete in this genome:
* Benzoate degradation, benzoate => catechol / methylbenzoate => methylcatechol (M00551)
* Catechol ortho-cleavage, catechol => 3-oxoadipate (M00568)
